One subsystem of AGORA2 Campylobacter jejuni subsp jejuni 2008 894, a genome-scale metabolic model of Campylobacter jejuni subsp jejuni 2008 894, version 2.01: 137 reactions and 33 genes.

- S-Adenosyl-L-homocysteine + H2O => Adenine + S-Ribosyl-L-homocysteine in the cytosol. S-adenosylhomocysteine nucleosidase (EC 3.2.2.9), no gene assigned.
- 14-methyl-hexa-decanoyl-ACP + CoA <=> acyl carrier protein + fa12coa,Anteiso-C17:0 CoA Anteisoheptadecanoyl-CoA in the cytosol. 14-methyl-hexa-decanoyl-ACP[acyl-carrier-protein] transferase (EC 2.3.1.180), encoded by CJE146_RS04955 or WP_002868760.1.
- 2-methylbutanoyl-CoA(4-) + acyl carrier protein <=> 2-methylbutanoyl-ACP,2-methylbutyryl-ACP + CoA in the cytosol. 2-methylbutanoyl-CoA[acyl-carrier-protein] transferase (EC 2.3.1.180), encoded by CJE146_RS04955 or WP_002868760.1.
- 12-methyl-tetra-decanoyl-ACP + CoA <=> acyl carrier protein + fa4coa,Anteiso-C15:0 CoA Anteisopentadecanoyl-CoA in the cytosol. 12-methyl-tetra-decanoyl-ACP[acyl-carrier-protein] transferase (EC 2.3.1.180), encoded by WP_002868760.1 or CJE146_RS04955.
- acyl carrier protein + isobutyryl-CoA(4-) <=> 2-methylpropionyl-ACP,isobutyryl-ACP + CoA in the cytosol. 2-methylpropionyl-CoA[acyl-carrier-protein] transferase (EC 2.3.1.180), encoded by WP_002868760.1 or CJE146_RS04955.
- 14-methyl-pentadecanoyl-ACP + CoA <=> acyl carrier protein + fa6coa,Iso-C16:0 CoA Isohexadecanoyl-CoA in the cytosol. 14-methyl-pentadecanoyl-ACP[acyl-carrier-protein] transferase (EC 2.3.1.180), encoded by WP_002868760.1 or CJE146_RS04955.
- 15-methyl-hexa-decanoyl-ACP + CoA <=> acyl carrier protein + fa11coa, Iso-C17:0 CoA Isoheptadecanoyl-CoA in the cytosol. 15-methyl-hexa-decanoyl-ACP[acyl-carrier-protein] transferase (EC 2.3.1.180), encoded by WP_002868760.1 or CJE146_RS04955.
- 13-methyl-tetra-decanoyl-ACP + CoA <=> acyl carrier protein + fa3coa,Iso-C15:0 CoA Isopentadecanoyl-CoA in the cytosol. 13-methyl-tetra-decanoyl-ACP[acyl-carrier-protein] transferase (EC 2.3.1.180), encoded by WP_002868760.1 or CJE146_RS04955.
- 12-methyl-tridecanoyl-ACP + CoA <=> acyl carrier protein + fa1coa,Iso-C14:0 CoA Isotetradecanoyl-CoA in the cytosol. 12-methyl-tridecanoyl-ACP[acyl-carrier-protein] transferase (EC 2.3.1.180), encoded by CJE146_RS04955 or WP_002868760.1.
- acyl carrier protein + Isovaleryl-CoA <=> 3-methylbutanoyl-ACP,isovaleryl-ACP + CoA in the cytosol. 3-methylbutanoyl-CoA[acyl-carrier-protein] transferase (EC 2.3.1.180), encoded by WP_002868760.1 or CJE146_RS04955.
- acyl carrier protein + Malonyl-CoA => CoA + Malonyl-[acyl-carrier protein] in the cytosol. Malonyl CoAacyl carrier protein S malonyltransferase, encoded by WP_002868760.1 or CJE146_RS04955.
- CoA + Palmitoyl-ACP (n-C16:0ACP) <=> acyl carrier protein + Palmitoyl-CoA (n-C16:0CoA) in the cytosol. hexadecanoyl-ACP[acyl-carrier-protein] transferase (EC 2.3.1.180), encoded by CJE146_RS04955 or WP_002868760.1.
- CoA + Octadecanoyl-ACP (n-C18:0ACP) <=> acyl carrier protein + Stearoyl-CoA (n-C18:0CoA) in the cytosol. stearyl-ACP[acyl-carrier-protein] transferase (EC 2.3.1.180), encoded by CJE146_RS04955 or WP_002868760.1.
- CoA + Myristoyl-ACP (n-C14:0ACP) <=> acyl carrier protein + Tetradecanoyl-CoA (n-C14:0CoA) in the cytosol. tetradecanoyl-ACP[acyl-carrier-protein] transferase (EC 2.3.1.180), encoded by CJE146_RS04955 or WP_002868760.1.
- 1-tetradecanoyl-sn-glycerol 3-phosphate + Tetradecanoyl-CoA (n-C14:0CoA) => CoA + 1,2-ditetradecanoyl-sn-glycerol 3-phosphate in the cytosol. myristoyl-1-acylglycerol-3-phosphate O-acyltransferase (EC 2.3.1.51), encoded by WP_002882469.1 or CJE146_RS05805.
- CTP + H+ + 1,2-ditetradecanoyl-sn-glycerol 3-phosphate => CDP-1,2-ditetradecanoylglycerol + Diphosphate in the cytosol. CDP-diacylglycerol synthetase (n-C14:0) (EC 2.7.7.41), encoded by CJE146_RS02345 or WP_002866765.1.
- CDP-1,2-ditetradecanoylglycerol + Glycerol 3-phosphate => CMP + H+ + Phosphatidylglycerophosphate (ditetradecanoyl, n-C14:0) in the cytosol. Phosphatidylglycerol synthase (n-C14:0) (EC 2.7.8.5), encoded by WP_002812871.1 or CJE146_RS06410.
- H2O + Phosphatidylglycerophosphate (ditetradecanoyl, n-C14:0) => Phosphatidylglycerol (ditetradecanoyl, n-C14:0) + phosphate in the cytosol. phosphatidylglycerol phosphate phosphatase (n-C14:0) (EC 3.1.3.27), encoded by WP_002868833.1 or CJE146_RS04605.
- CDP-1,2-ditetradecanoylglycerol + L-serine => CMP + H+ + phosphatidylserine (ditetradecanoyl, n-C14:0) in the cytosol. Phosphatidylserine syntase (n-C14:0) (EC 2.7.8.8), encoded by CJE146_RS07860 or WP_002859122.1.
- H+ + phosphatidylserine (ditetradecanoyl, n-C14:0) => CO2 + phosphatidylethanolamine (ditetradecanoyl, n-C14:0) in the cytosol. Phosphatidylserine decarboxylase (n-C14:0) (EC 4.1.1.65), encoded by CJE146_RS05065 or WP_002866132.1.
- 1-octadecanoyl-sn-glycerol 3-phosphate + Stearoyl-CoA (n-C18:0CoA) => CoA + 1,2-dioctadecanoyl-sn-glycerol 3-phosphate in the cytosol. stearoyl-1-acylglycerol-3-phosphate O-acyltransferase (EC 2.3.1.51), encoded by WP_002882469.1 or CJE146_RS05805.
- CTP + H+ + 1,2-dioctadecanoyl-sn-glycerol 3-phosphate => CDP-1,2-dioctadecanoylglycerol + Diphosphate in the cytosol. CDP-diacylglycerol synthetase (n-C18:0) (EC 2.7.7.41), encoded by WP_002866765.1 or CJE146_RS02345.
- CDP-1,2-dioctadecanoylglycerol + Glycerol 3-phosphate => CMP + H+ + Phosphatidylglycerophosphate (dioctadecanoyl, n-C18:0) in the cytosol. Phosphatidylglycerol synthase (n-C18:0) (EC 2.7.8.5), encoded by CJE146_RS06410 or WP_002812871.1.
- H2O + Phosphatidylglycerophosphate (dioctadecanoyl, n-C18:0) => Phosphatidylglycerol (dioctadecanoyl, n-C18:0) + phosphate in the cytosol. phosphatidylglycerol phosphate phosphatase (n-C18:0) (EC 3.1.3.27), encoded by WP_002868833.1 or CJE146_RS04605.
- 2 Phosphatidylglycerol (dioctadecanoyl, n-C18:0) <=> cardiolipin (tetraoctadecanoyl, n-C18:0) + Glycerol in the cytosol. stearoyl-cardiolipin synthase (EC 2.7.8.-), no gene assigned.
- 2 Phosphatidylglycerol (14-methyl-hexadecanoyl, anteiso-C17) <=> cardiolipin (14-methyl-hexadecanoyl, anteiso-C17) + Glycerol in the cytosol. anteisoheptadecanoyl-cardiolipin synthase (EC 2.7.8.-), no gene assigned.
- 2 Phosphatidylglycerol (15-methyl-hexadecanoyl, iso-C17) <=> cardiolipin (15-methyl-hexadecanoyl, iso-C17) + Glycerol in the cytosol. isoheptadecanoyl-cardiolipin synthase (EC 2.7.8.-), no gene assigned.
- CDP-1,2-dioctadecanoylglycerol + L-serine => CMP + H+ + phosphatidylserine (dioctadecanoyl, n-C18:0) in the cytosol. Phosphatidylserine syntase (n-C18:0) (EC 2.7.8.8), encoded by CJE146_RS07860 or WP_002859122.1.
- H+ + phosphatidylserine (dioctadecanoyl, n-C18:0) => CO2 + phosphatidylethanolamine (dioctadecanoyl, n-C18:0) in the cytosol. Phosphatidylserine decarboxylase (n-C18:0) (EC 4.1.1.65), encoded by WP_002866132.1 or CJE146_RS05065.
- 1-hexadecanoyl-sn-glycerol 3-phosphate + Palmitoyl-CoA (n-C16:0CoA) => CoA + 1,2-dihexadecanoyl-sn-glycerol 3-phosphate in the cytosol. palmitoyl-1-acylglycerol-3-phosphate O-acyltransferase (EC 2.3.1.51), encoded by WP_002882469.1 or CJE146_RS05805.
- CTP + H+ + 1,2-dihexadecanoyl-sn-glycerol 3-phosphate => CDP-1,2-dihexadecanoylglycerol + Diphosphate in the cytosol. CDP-diacylglycerol synthetase (n-C16:0) (EC 2.7.7.41), encoded by CJE146_RS02345 or WP_002866765.1.
- CDP-1,2-dihexadecanoylglycerol + Glycerol 3-phosphate => CMP + H+ + Phosphatidylglycerophosphate (dihexadecanoyl, n-C16:0) in the cytosol. Phosphatidylglycerol synthase (n-C16:0) (EC 2.7.8.5), encoded by WP_002812871.1 or CJE146_RS06410.
- H2O + Phosphatidylglycerophosphate (dihexadecanoyl, n-C16:0) => Phosphatidylglycerol (dihexadecanoyl, n-C16:0) + phosphate in the cytosol. phosphatidylglycerol phosphate phosphatase (n-C16:0) (EC 3.1.3.27), encoded by CJE146_RS04605 or WP_002868833.1.
- CDP-1,2-dihexadecanoylglycerol + L-serine => CMP + H+ + phosphatidylserine (dihexadecanoyl, n-C16:0) in the cytosol. Phosphatidylserine syntase (n-C16:0) (EC 2.7.8.8), encoded by WP_002859122.1 or CJE146_RS07860.
- H+ + phosphatidylserine (dihexadecanoyl, n-C16:0) => CO2 + phosphatidylethanolamine (dihexadecanoyl, n-C16:0) in the cytosol. Phosphatidylserine decarboxylase (n-C16:0) (EC 4.1.1.65), encoded by WP_002866132.1 or CJE146_RS05065.
- 1-isotetradecanoyl-sn-glycerol 3-phosphate (12-methyl-tridecanoyl, iso-C14) + fa1coa,Iso-C14:0 CoA Isotetradecanoyl-CoA => CoA + H+ + 1,2-diisotetradecanoyl-sn-glycerol 3-phosphate (12-methyl-tridecanoyl, iso-C14) in the cytosol. isotetradecanoyl-1-acylglycerol-3-phosphate O-acyltransferase (EC 2.3.1.51), encoded by WP_002882469.1 or CJE146_RS05805.
- CTP + H+ + 1,2-diisotetradecanoyl-sn-glycerol 3-phosphate (12-methyl-tridecanoyl, iso-C14) => CDP-1,2-diisotetradecanoylglycerol (12-methyl-tridecanoyl, iso-C14) + Diphosphate in the cytosol. isotetradecanoyl-phosphatidate cytidylyltransferase (EC 2.7.7.41), encoded by WP_002866765.1 or CJE146_RS02345.
- CDP-1,2-diisotetradecanoylglycerol (12-methyl-tridecanoyl, iso-C14) + Glycerol 3-phosphate => CMP + H+ + Phosphatidylglycerophosphate (12-methyltridecanoyl, iso-C14) in the cytosol. isotetradecanoyl-CDPdiacylglycerolsn-glycerol-3-phosphate 3-phosphatidyltransferase (EC 2.7.8.5), encoded by WP_002812871.1 or CJE146_RS06410.
- H2O + Phosphatidylglycerophosphate (12-methyltridecanoyl, iso-C14) => Phosphatidylglycerol (12-methyltridecanoyl, iso-C14) + phosphate in the cytosol. isotetradecanoyl-Phosphatidylglycerophosphate phosphohydrolase (EC 3.1.3.27), encoded by CJE146_RS04605 or WP_002868833.1.
- CDP-1,2-diisotetradecanoylglycerol (12-methyl-tridecanoyl, iso-C14) + L-serine => CMP + H+ + Phosphatidylserine (12-methyl-tridecanoyl, iso-C14) in the cytosol. isotetradecanoyl-CDPdiacylglycerol-serine O-phosphatidyltransferase (EC 2.7.8.8), encoded by WP_002859122.1 or CJE146_RS07860.
- H+ + Phosphatidylserine (12-methyl-tridecanoyl, iso-C14) => CO2 + Phosphatidylethanolamine (12-methyl-tridecanoyl, iso-C14) in the cytosol. isotetradecanoyl-phosphatidylserine decarboxylase (EC 4.1.1.65), encoded by WP_002866132.1 or CJE146_RS05065.
- Glycerol 3-phosphate + H+ + fa1coa,Iso-C14:0 CoA Isotetradecanoyl-CoA => 1-isotetradecanoyl-sn-glycerol 3-phosphate (12-methyl-tridecanoyl, iso-C14) + CoA in the cytosol. isotetradecanoyl-glycerol-3-phosphate O-acyltransferase (EC 2.3.1.15), encoded by WP_002860289.1 or (CJE146_RS03235 and CJE146_RS03100).
- 1-isopentadecanoyl-sn-glycerol 3-phosphate (13-methyl-tetradecanoyl, iso-C15) + fa3coa,Iso-C15:0 CoA Isopentadecanoyl-CoA => CoA + H+ + 1,2-diisopentadecanoyl-sn-glycerol 3-phosphate (13-methyl-tetradecanoyl, iso-C15) in the cytosol. isopentadecanoyl-1-acylglycerol-3-phosphate O-acyltransferase (EC 2.3.1.51), encoded by WP_002882469.1 or CJE146_RS05805.
- CTP + H+ + 1,2-diisopentadecanoyl-sn-glycerol 3-phosphate (13-methyl-tetradecanoyl, iso-C15) => CDP-1,2-diisopentadecanoylglycerol (13-methyl-tetradecanoyl, iso-C15) + Diphosphate in the cytosol. isopentadecanoyl-phosphatidate cytidylyltransferase (EC 2.7.7.41), encoded by CJE146_RS02345 or WP_002866765.1.
- CDP-1,2-diisopentadecanoylglycerol (13-methyl-tetradecanoyl, iso-C15) + Glycerol 3-phosphate => CMP + H+ + Phosphatidylglycerophosphate (13-methyltetradecanoyl, iso-C15) in the cytosol. isopentadecanoyl-CDPdiacylglycerolsn-glycerol-3-phosphate 3-phosphatidyltransferase (EC 2.7.8.5), encoded by WP_002812871.1 or CJE146_RS06410.
- H2O + Phosphatidylglycerophosphate (13-methyltetradecanoyl, iso-C15) => Phosphatidylglycerol (13-methyltetradecanoyl, iso-C15) + phosphate in the cytosol. isopentadecanoyl-Phosphatidylglycerophosphate phosphohydrolase (EC 3.1.3.27), encoded by CJE146_RS04605 or WP_002868833.1.
- CDP-1,2-diisopentadecanoylglycerol (13-methyl-tetradecanoyl, iso-C15) + L-serine => CMP + H+ + Phosphatidylserine (13-methyl-tetradecanoyl, iso-C15) in the cytosol. isopentadecanoyl-CDPdiacylglycerol-serine O-phosphatidyltransferase (EC 2.7.8.8), encoded by WP_002859122.1 or CJE146_RS07860.
- H+ + Phosphatidylserine (13-methyl-tetradecanoyl, iso-C15) => CO2 + Phosphatidylethanolamine (13-methyl-tetradecanoyl, iso-C15) in the cytosol. isopentadecanoyl-phosphatidylserine decarboxylase (EC 4.1.1.65), encoded by WP_002866132.1 or CJE146_RS05065.
- Glycerol 3-phosphate + H+ + fa3coa,Iso-C15:0 CoA Isopentadecanoyl-CoA => 1-isopentadecanoyl-sn-glycerol 3-phosphate (13-methyl-tetradecanoyl, iso-C15) + CoA in the cytosol. isopentadecanoyl-glycerol-3-phosphate O-acyltransferase (EC 2.3.1.15), encoded by WP_002860289.1 or (CJE146_RS03235 and CJE146_RS03100).
- 1-isoheptadecanoyl-sn-glycerol 3-phosphate (15-methyl-hexadecanoyl, iso-C17) + fa11coa, Iso-C17:0 CoA Isoheptadecanoyl-CoA => CoA + 1,2-diisoheptadecanoyl-sn-glycerol 3-phosphate (15-methyl-hexadecanoyl, iso-C17) in the cytosol. isoheptadecanoyl-1-acylglycerol-3-phosphate O-acyltransferase (EC 2.3.1.51), encoded by CJE146_RS05805 or WP_002882469.1.
- CTP + H+ + 1,2-diisoheptadecanoyl-sn-glycerol 3-phosphate (15-methyl-hexadecanoyl, iso-C17) => CDP-1,2-diisoheptadecanoylglycerol (15-methyl-hexadecanoyl, iso-C17) + Diphosphate in the cytosol. isoheptadecanoyl-phosphatidate cytidylyltransferase (EC 2.7.7.41), encoded by CJE146_RS02345 or WP_002866765.1.
- CDP-1,2-diisoheptadecanoylglycerol (15-methyl-hexadecanoyl, iso-C17) + Glycerol 3-phosphate => CMP + H+ + Phosphatidylglycerophosphate (15-methyl-hexadecanoyl, iso-C17) in the cytosol. isoheptadecanoyl-CDPdiacylglycerolsn-glycerol-3-phosphate 3-phosphatidyltransferase (EC 2.7.8.5), encoded by WP_002812871.1 or CJE146_RS06410.
- H2O + Phosphatidylglycerophosphate (15-methyl-hexadecanoyl, iso-C17) => Phosphatidylglycerol (15-methyl-hexadecanoyl, iso-C17) + phosphate in the cytosol. isoheptadecanoyl-Phosphatidylglycerophosphate phosphohydrolase (EC 3.1.3.27), encoded by WP_002868833.1 or CJE146_RS04605.
- CDP-1,2-diisoheptadecanoylglycerol (15-methyl-hexadecanoyl, iso-C17) + L-serine => CMP + H+ + Phosphatidylserine (15-methyl-hexadecanoyl, iso-C17) in the cytosol. isoheptadecanoyl-CDPdiacylglycerol-serine O-phosphatidyltransferase (EC 2.7.8.8), encoded by CJE146_RS07860 or WP_002859122.1.
- H+ + Phosphatidylserine (15-methyl-hexadecanoyl, iso-C17) => CO2 + Phosphatidylethanolamine (15-methyl-hexadecanoyl, iso-C17) in the cytosol. isoheptadecanoyl-phosphatidylserine decarboxylase (EC 4.1.1.65), encoded by WP_002866132.1 or CJE146_RS05065.
- Glycerol 3-phosphate + fa11coa, Iso-C17:0 CoA Isoheptadecanoyl-CoA => 1-isoheptadecanoyl-sn-glycerol 3-phosphate (15-methyl-hexadecanoyl, iso-C17) + CoA in the cytosol. isoheptadecanoyl-glycerol-3-phosphate O-acyltransferase (EC 2.3.1.15), encoded by WP_002860289.1 or (CJE146_RS03100 and CJE146_RS03235).
- 1-isohexadecanoyl-sn-glycerol 3-phosphate (14-methyl-pentadecanoyl, iso-C16) + fa6coa,Iso-C16:0 CoA Isohexadecanoyl-CoA => CoA + H+ + 1,2-diisohexadecanoyl-sn-glycerol 3-phosphate (14-methyl-pentadecanoyl, iso-C16) in the cytosol. isohexadecanoyl-1-acylglycerol-3-phosphate O-acyltransferase (EC 2.3.1.51), encoded by CJE146_RS05805 or WP_002882469.1.
- CTP + H+ + 1,2-diisohexadecanoyl-sn-glycerol 3-phosphate (14-methyl-pentadecanoyl, iso-C16) => CDP-1,2-diisohexadecanoylglycerol (14-methyl-pentadecanoyl, iso-C16) + Diphosphate in the cytosol. isohexadecanoyl-phosphatidate cytidylyltransferase (EC 2.7.7.41), encoded by CJE146_RS02345 or WP_002866765.1.
- CDP-1,2-diisohexadecanoylglycerol (14-methyl-pentadecanoyl, iso-C16) + Glycerol 3-phosphate => CMP + H+ + Phosphatidylglycerophosphate (14-methylpentadecanoyl, iso-C16) in the cytosol. isohexadecanoyl-CDPdiacylglycerolsn-glycerol-3-phosphate 3-phosphatidyltransferase (EC 2.7.8.5), encoded by CJE146_RS06410 or WP_002812871.1.
- H2O + Phosphatidylglycerophosphate (14-methylpentadecanoyl, iso-C16) => Phosphatidylglycerol (14-methylpentadecanoyl, iso-C16) + phosphate in the cytosol. isohexadecanoyl-Phosphatidylglycerophosphate phosphohydrolase (EC 3.1.3.27), encoded by CJE146_RS04605 or WP_002868833.1.
- CDP-1,2-diisohexadecanoylglycerol (14-methyl-pentadecanoyl, iso-C16) + L-serine => CMP + H+ + Phosphatidylserine (14-methyl-pentadecanoyl, iso-C16) in the cytosol. isohexadecanoyl-CDPdiacylglycerol-serine O-phosphatidyltransferase (EC 2.7.8.8), encoded by CJE146_RS07860 or WP_002859122.1.
- H+ + Phosphatidylserine (14-methyl-pentadecanoyl, iso-C16) => CO2 + Phosphatidylethanolamine (14-methyl-pentadecanoyl, iso-C16) in the cytosol. isohexadecanoyl-phosphatidylserine decarboxylase (EC 4.1.1.65), encoded by WP_002866132.1 or CJE146_RS05065.
- Glycerol 3-phosphate + H+ + fa6coa,Iso-C16:0 CoA Isohexadecanoyl-CoA => 1-isohexadecanoyl-sn-glycerol 3-phosphate (14-methyl-pentadecanoyl, iso-C16) + CoA in the cytosol. isohexadecanoyl-glycerol-3-phosphate O-acyltransferase (EC 2.3.1.15), encoded by WP_002860289.1 or (CJE146_RS03235 and CJE146_RS03100).
- 1-anteisopentadecanoyl-sn-glycerol 3-phosphate (12-methyl-tetradecanoyl, anteiso-C15) + fa4coa,Anteiso-C15:0 CoA Anteisopentadecanoyl-CoA => CoA + H+ + 1,2-dianteisopentadecanoyl-sn-glycerol 3-phosphate (12-methyl-tetradecanoyl, anteiso-C15) in the cytosol. anteisopentadecanoyl-1-acylglycerol-3-phosphate O-acyltransferase (EC 2.3.1.51), encoded by CJE146_RS05805 or WP_002882469.1.
- CTP + H+ + 1,2-dianteisopentadecanoyl-sn-glycerol 3-phosphate (12-methyl-tetradecanoyl, anteiso-C15) => CDP-1,2-dianteisopentadecanoylglycerol (12-methyl-tetradecanoyl, anteiso-C15) + Diphosphate in the cytosol. anteisopentadecanoyl-phosphatidate cytidylyltransferase (EC 2.7.7.41), encoded by WP_002866765.1 or CJE146_RS02345.
- CDP-1,2-dianteisopentadecanoylglycerol (12-methyl-tetradecanoyl, anteiso-C15) + Glycerol 3-phosphate => CMP + H+ + Phosphatidylglycerophosphate (12-methyl-tetradecanoyl, anteiso-C15) in the cytosol. anteisopentadecanoyl-CDPdiacylglycerolsn-glycerol-3-phosphate 3-phosphatidyltransferase (EC 2.7.8.5), encoded by WP_002812871.1 or CJE146_RS06410.
- H2O + Phosphatidylglycerophosphate (12-methyl-tetradecanoyl, anteiso-C15) => Phosphatidylglycerol (12-methyl-tetradecanoyl, anteiso-C15) + phosphate in the cytosol. anteisopentadecanoyl-Phosphatidylglycerophosphate phosphohydrolase (EC 3.1.3.27), encoded by WP_002868833.1 or CJE146_RS04605.
- CDP-1,2-dianteisopentadecanoylglycerol (12-methyl-tetradecanoyl, anteiso-C15) + L-serine => CMP + H+ + Phosphatidylserine (12-methyl-tetradecanoyl, anteiso-C15) in the cytosol. anteisopentadecanoyl-CDPdiacylglycerol-serine O-phosphatidyltransferase (EC 2.7.8.8), encoded by WP_002859122.1 or CJE146_RS07860.
- H+ + Phosphatidylserine (12-methyl-tetradecanoyl, anteiso-C15) => CO2 + Phosphatidylethanolamine (12-methyl-tetradecanoyl, anteiso-C15) in the cytosol. anteisopentadecanoyl-phosphatidylserine decarboxylase (EC 4.1.1.65), encoded by WP_002866132.1 or CJE146_RS05065.
- fa4coa,Anteiso-C15:0 CoA Anteisopentadecanoyl-CoA + Glycerol 3-phosphate + H+ => 1-anteisopentadecanoyl-sn-glycerol 3-phosphate (12-methyl-tetradecanoyl, anteiso-C15) + CoA in the cytosol. anteisopentadecanoyl-glycerol-3-phosphate O-acyltransferase (EC 2.3.1.15), encoded by WP_002860289.1 or (CJE146_RS03100 and CJE146_RS03235).
- 1-anteisoheptadecanoyl-sn-glycerol 3-phosphate (14-methyl-hexadecanoyl, anteiso-C17) + fa12coa,Anteiso-C17:0 CoA Anteisoheptadecanoyl-CoA => CoA + 1,2-dianteisoheptadecanoyl-sn-glycerol 3-phosphate (14-methyl-hexadecanoyl, anteiso-C17) in the cytosol. anteisoheptadecanoyl-1-acylglycerol-3-phosphate O-acyltransferase (EC 2.3.1.51), encoded by WP_002882469.1 or CJE146_RS05805.
- CTP + H+ + 1,2-dianteisoheptadecanoyl-sn-glycerol 3-phosphate (14-methyl-hexadecanoyl, anteiso-C17) => CDP-1,2-dianteisoheptadecanoylglycerol (14-methyl-hexadecanoyl, anteiso-C17) + Diphosphate in the cytosol. anteisoheptadecanoyl-phosphatidate cytidylyltransferase (EC 2.7.7.41), encoded by CJE146_RS02345 or WP_002866765.1.
- CDP-1,2-dianteisoheptadecanoylglycerol (14-methyl-hexadecanoyl, anteiso-C17) + Glycerol 3-phosphate => CMP + H+ + Phosphatidylglycerophosphate (14-methyl-hexadecanoyl, anteiso-C17) in the cytosol. anteisoheptadecanoyl-CDPdiacylglycerolsn-glycerol-3-phosphate 3-phosphatidyltransferase (EC 2.7.8.5), encoded by CJE146_RS06410 or WP_002812871.1.
- H2O + Phosphatidylglycerophosphate (14-methyl-hexadecanoyl, anteiso-C17) => Phosphatidylglycerol (14-methyl-hexadecanoyl, anteiso-C17) + phosphate in the cytosol. anteisoheptadecanoyl-Phosphatidylglycerophosphate phosphohydrolase (EC 3.1.3.27), encoded by WP_002868833.1 or CJE146_RS04605.
- CDP-1,2-dianteisoheptadecanoylglycerol (14-methyl-hexadecanoyl, anteiso-C17) + L-serine => CMP + H+ + Phosphatidylserine (14-methyl-hexadecanoyl, anteiso-C17) in the cytosol. anteisoheptadecanoyl-CDPdiacylglycerol-serine O-phosphatidyltransferase (EC 2.7.8.8), encoded by WP_002859122.1 or CJE146_RS07860.
- H+ + Phosphatidylserine (14-methyl-hexadecanoyl, anteiso-C17) => CO2 + Phosphatidylethanolamine (14-methyl-hexadecanoyl, anteiso-C17) in the cytosol. anteisoheptadecanoyl-phosphatidylserine decarboxylase (EC 4.1.1.65), encoded by WP_002866132.1 or CJE146_RS05065.
- fa12coa,Anteiso-C17:0 CoA Anteisoheptadecanoyl-CoA + Glycerol 3-phosphate => 1-anteisoheptadecanoyl-sn-glycerol 3-phosphate (14-methyl-hexadecanoyl, anteiso-C17) + CoA in the cytosol. anteisoheptadecanoyl-glycerol-3-phosphate O-acyltransferase (EC 2.3.1.15), encoded by WP_002860289.1 or (CJE146_RS03100 and CJE146_RS03235).
- N-Acyl-L-amino acid + H2O <=> R total + H+ + L-2-Amino acid in the cytosol. N-Acyl-L-amino-acid amidohydrolase, encoded by WP_002877725.1.
- ATP + CoA + Pimelate => AMP + Pimeloyl-CoA + Diphosphate in the cytosol. 6-carboxyhexanoate-CoA ligase (EC 6.2.1.14), no gene assigned.
- Choline + NADP+ <=> betaine aldehyde + H+ + NADPH in the cytosol. Choline dehydrogenase (NADP), encoded by WP_002878272.1 or CJE146_RS02580.
- 1,2-Diacyl-sn-glycerol (didodecanoyl, n-C12:0) + ATP => ADP + H+ + 1,2-didodecanoyl-sn-glycerol 3-phosphate in the cytosol. diacylglycerol kinase (n-C12:0) (EC 2.7.1.107), encoded by WP_002859416.1 or CJE146_RS07585.
- CTP + H+ + 1,2-didodecanoyl-sn-glycerol 3-phosphate => CDP-1,2-didodecanoylglycerol + Diphosphate in the cytosol. CDP-diacylglycerol synthetase (n-C12:0) (EC 2.7.7.41), encoded by CJE146_RS02345 or WP_002866765.1.
- CDP-1,2-didodecanoylglycerol + Glycerol 3-phosphate => CMP + H+ + Phosphatidylglycerophosphate (didodecanoyl, n-C12:0) in the cytosol. Phosphatidylglycerol synthase (n-C12:0) (EC 2.7.8.5), encoded by CJE146_RS06410 or WP_002812871.1.
- H2O + Phosphatidylglycerophosphate (didodecanoyl, n-C12:0) => Phosphatidylglycerol (didodecanoyl, n-C12:0) + phosphate in the cytosol. phosphatidylglycerol phosphate phosphatase (n-C14:0) (EC 3.1.3.27), encoded by WP_002868833.1 or CJE146_RS04605.
- CDP-1,2-didodecanoylglycerol + L-serine => CMP + H+ + phosphatidylserine (didodecanoyl, n-C12:0) in the cytosol. Phosphatidylserine syntase (n-C12:0) (EC 2.7.8.8), encoded by CJE146_RS07860 or WP_002859122.1.
- H+ + phosphatidylserine (didodecanoyl, n-C12:0) => CO2 + phosphatidylethanolamine (didodecanoyl, n-C12:0) in the cytosol. Phosphatidylserine decarboxylase (n-C12:0) (EC 4.1.1.65), encoded by WP_002866132.1 or CJE146_RS05065.
- 1,2-Diacyl-sn-glycerol (ditetradecanoyl, n-C14:0) + ATP => ADP + H+ + 1,2-ditetradecanoyl-sn-glycerol 3-phosphate in the cytosol. diacylglycerol kinase (n-C14:0) (EC 2.7.1.107), encoded by WP_002859416.1 or CJE146_RS07585.
- 1,2-Diacyl-sn-glycerol (ditetradec-7-enoyl, n-C14:1) + ATP => ADP + H+ + 1,2-ditetradec-7-enoyl-sn-glycerol 3-phosphate in the cytosol. diacylglycerol kinase (n-C14:1) (EC 2.7.1.107), encoded by CJE146_RS07585 or WP_002859416.1.
- CTP + H+ + 1,2-ditetradec-7-enoyl-sn-glycerol 3-phosphate => CDP-1,2-ditetradec-7-enoylglycerol + Diphosphate in the cytosol. CDP-diacylglycerol synthetase (n-C14:1) (EC 2.7.7.41), encoded by CJE146_RS02345 or WP_002866765.1.
- CDP-1,2-ditetradec-7-enoylglycerol + Glycerol 3-phosphate => CMP + H+ + Phosphatidylglycerophosphate (ditetradec-7-enoyl, n-C14:1) in the cytosol. Phosphatidylglycerol synthase (n-C14:1) (EC 2.7.8.5), encoded by CJE146_RS06410 or WP_002812871.1.
- H2O + Phosphatidylglycerophosphate (ditetradec-7-enoyl, n-C14:1) => Phosphatidylglycerol (ditetradec-7-enoyl, n-C14:1) + phosphate in the cytosol. phosphatidylglycerol phosphate phosphatase (n-C14:1) (EC 3.1.3.27), encoded by WP_002868833.1 or CJE146_RS04605.
- CDP-1,2-ditetradec-7-enoylglycerol + L-serine => CMP + H+ + phosphatidylserine (ditetradec-7-enoyl, n-C14:1) in the cytosol. Phosphatidylserine syntase (n-C14:1) (EC 2.7.8.8), encoded by WP_002859122.1 or CJE146_RS07860.
- H+ + phosphatidylserine (ditetradec-7-enoyl, n-C14:1) => CO2 + phosphatidylethanolamine (ditetradec-7-enoyl, n-C14:1) in the cytosol. Phosphatidylserine decarboxylase (n-C14:1) (EC 4.1.1.65), encoded by WP_002866132.1 or CJE146_RS05065.
- 1,2-Diacyl-sn-glycerol (dihexadecanoyl, n-C16:0) + ATP => ADP + H+ + 1,2-dihexadecanoyl-sn-glycerol 3-phosphate in the cytosol. diacylglycerol kinase (n-C16:0) (EC 2.7.1.107), encoded by WP_002859416.1 or CJE146_RS07585.
- 1,2-Diacyl-sn-glycerol (dihexadec-9-enoyl, n-C16:1) + ATP => ADP + H+ + 1,2-dihexadec-9-enoyl-sn-glycerol 3-phosphate in the cytosol. diacylglycerol kinase (n-C16:1) (EC 2.7.1.107), encoded by CJE146_RS07585 or WP_002859416.1.
- CTP + H+ + 1,2-dihexadec-9-enoyl-sn-glycerol 3-phosphate => CDP-1,2-dihexadec-9-enoylglycerol + Diphosphate in the cytosol. CDP-diacylglycerol synthetase (n-C16:1) (EC 2.7.7.41), encoded by CJE146_RS02345 or WP_002866765.1.
- CDP-1,2-dihexadec-9-enoylglycerol + Glycerol 3-phosphate => CMP + H+ + Phosphatidylglycerophosphate (dihexadec-9-enoyl, n-C16:1) in the cytosol. Phosphatidylglycerol synthase (n-C16:1) (EC 2.7.8.5), encoded by WP_002812871.1 or CJE146_RS06410.
- H2O + Phosphatidylglycerophosphate (dihexadec-9-enoyl, n-C16:1) => Phosphatidylglycerol (dihexadec-9-enoyl, n-C16:1) + phosphate in the cytosol. phosphatidylglycerol phosphate phosphatase (n-C16:1) (EC 3.1.3.27), encoded by WP_002868833.1 or CJE146_RS04605.
- CDP-1,2-dihexadec-9-enoylglycerol + L-serine => CMP + H+ + phosphatidylserine (dihexadec-9-enoyl, n-C16:1) in the cytosol. Phosphatidylserine syntase (n-C16:1) (EC 2.7.8.8), encoded by CJE146_RS07860 or WP_002859122.1.
- H+ + phosphatidylserine (dihexadec-9-enoyl, n-C16:1) => CO2 + phosphatidylethanolamine (dihexadec-9enoyl, n-C16:1) in the cytosol. Phosphatidylserine decarboxylase (n-C16:1) (EC 4.1.1.65), encoded by WP_002866132.1 or CJE146_RS05065.
- 1,2-Diacyl-sn-glycerol (dioctadecanoyl, n-C18:0) + ATP => ADP + H+ + 1,2-dioctadecanoyl-sn-glycerol 3-phosphate in the cytosol. diacylglycerol kinase (n-C18:0) (EC 2.7.1.107), encoded by WP_002859416.1 or CJE146_RS07585.
- 1,2-Diacyl-sn-glycerol (dioctadec-11-enoyl, n-C18:1) + ATP => ADP + H+ + 1,2-dioctadec-11-enoyl-sn-glycerol 3-phosphate in the cytosol. diacylglycerol kinase (n-C18:1) (EC 2.7.1.107), encoded by WP_002859416.1 or CJE146_RS07585.
- CTP + H+ + 1,2-dioctadec-11-enoyl-sn-glycerol 3-phosphate => CDP-1,2-dioctadec-11-enoylglycerol + Diphosphate in the cytosol. CDP-diacylglycerol synthetase (n-C18:1) (EC 2.7.7.41), encoded by WP_002866765.1 or CJE146_RS02345.
- CDP-1,2-dioctadec-11-enoylglycerol + Glycerol 3-phosphate => CMP + H+ + Phosphatidylglycerophosphate (dioctadec-11-enoyl, n-C18:1) in the cytosol. Phosphatidylglycerol synthase (n-C18:1) (EC 2.7.8.5), encoded by CJE146_RS06410 or WP_002812871.1.
- H2O + Phosphatidylglycerophosphate (dioctadec-11-enoyl, n-C18:1) => Phosphatidylglycerol (dioctadec-11-enoyl, n-C18:1) + phosphate in the cytosol. phosphatidylglycerol phosphate phosphatase (n-C18:1) (EC 3.1.3.27), encoded by CJE146_RS04605 or WP_002868833.1.
- CDP-1,2-dioctadec-11-enoylglycerol + L-serine => CMP + H+ + phosphatidylserine (dioctadec-11-enoyl, n-C18:1) in the cytosol. Phosphatidylserine syntase (n-C18:1) (EC 2.7.8.8), encoded by WP_002859122.1 or CJE146_RS07860.
- H+ + phosphatidylserine (dioctadec-11-enoyl, n-C18:1) => CO2 + phosphatidylethanolamine (dioctadec-11-enoyl, n-C18:1) in the cytosol. Phosphatidylserine decarboxylase (n-C18:1) (EC 4.1.1.65), encoded by CJE146_RS05065 or WP_002866132.1.
- (2-Aminoethyl)phosphonate + CTP + H+ => CMP-2-aminoethylphosphonate + Diphosphate in the cytosol. Ethanolamine-Phosphate Cytidylyltransferase (EC 2.7.7.14), encoded by CJE146_RS02900.
- Dodecanoyl-ACP (n-C12:0ACP) + Glycerol 3-phosphate => 1-acyl-sn-glycerol 3-phosphate(2-) + acyl carrier protein in the cytosol. glycerol-3-phosphate acyltransferase (C12:0) (EC 2.3.1.15), encoded by WP_002860289.1 or (CJE146_RS03235 and CJE146_RS03100).
- 1-acyl-sn-glycerol 3-phosphate(2-) + Dodecanoyl-ACP (n-C12:0ACP) => acyl carrier protein + 1,2-didodecanoyl-sn-glycerol 3-phosphate in the cytosol. 1-tetradecanoyl-sn-glycerol 3-phosphate O-acyltransferase (n-C12:0) (EC 2.3.1.51), encoded by CJE146_RS05805 or WP_002882469.1.
- Glycerol 3-phosphate + Myristoyl-ACP (n-C14:0ACP) => 1-tetradecanoyl-sn-glycerol 3-phosphate + acyl carrier protein in the cytosol. glycerol-3-phosphate acyltransferase (C14:0) (EC 2.3.1.15), encoded by WP_002860289.1 or (CJE146_RS03235 and CJE146_RS03100).
- 1-tetradecanoyl-sn-glycerol 3-phosphate + Myristoyl-ACP (n-C14:0ACP) => acyl carrier protein + 1,2-ditetradecanoyl-sn-glycerol 3-phosphate in the cytosol. 1-tetradecanoyl-sn-glycerol 3-phosphate O-acyltransferase (n-C14:0) (EC 2.3.1.51), encoded by CJE146_RS05805 or WP_002882469.1.
- Glycerol 3-phosphate + cis-tetradec-7-enoyl-[acyl-carrier protein] (n-C14:1) => 1-tetradec-7-enoyl-sn-glycerol 3-phosphate + acyl carrier protein in the cytosol. glycerol-3-phosphate acyltransferase (C14:1) (EC 2.3.1.15), encoded by WP_002860289.1 or (CJE146_RS03235 and CJE146_RS03100).
- 1-tetradec-7-enoyl-sn-glycerol 3-phosphate + cis-tetradec-7-enoyl-[acyl-carrier protein] (n-C14:1) => acyl carrier protein + 1,2-ditetradec-7-enoyl-sn-glycerol 3-phosphate in the cytosol. 1-tetradec-7-enoyl-sn-glycerol 3-phosphate O-acyltransferase (n-C14:1) (EC 2.3.1.51), encoded by WP_002882469.1 or CJE146_RS05805.
- Glycerol 3-phosphate + Palmitoyl-ACP (n-C16:0ACP) => 1-hexadecanoyl-sn-glycerol 3-phosphate + acyl carrier protein in the cytosol. glycerol-3-phosphate acyltransferase (C16:0) (EC 2.3.1.15), encoded by WP_002860289.1 or (CJE146_RS03235 and CJE146_RS03100).
- 1-hexadecanoyl-sn-glycerol 3-phosphate + Palmitoyl-ACP (n-C16:0ACP) => acyl carrier protein + 1,2-dihexadecanoyl-sn-glycerol 3-phosphate in the cytosol. 1-hexadecanoyl-sn-glycerol 3-phosphate O-acyltransferase (n-C16:0) (EC 2.3.1.51), encoded by WP_002882469.1 or CJE146_RS05805.
- Glycerol 3-phosphate + cis-hexadec-9-enoyl-[acyl-carrier protein] (n-C16:1) => 1-hexadec-9-enoyl-sn-glycerol 3-phosphate + acyl carrier protein in the cytosol. glycerol-3-phosphate acyltransferase (C16:1) (EC 2.3.1.15), encoded by WP_002860289.1 or (CJE146_RS03235 and CJE146_RS03100).
- 1-hexadec-9-enoyl-sn-glycerol 3-phosphate + cis-hexadec-9-enoyl-[acyl-carrier protein] (n-C16:1) => acyl carrier protein + 1,2-dihexadec-9-enoyl-sn-glycerol 3-phosphate in the cytosol. 1-hexadec-7-enoyl-sn-glycerol 3-phosphate O-acyltransferase (n-C16:1) (EC 2.3.1.51), encoded by WP_002882469.1 or CJE146_RS05805.
- Glycerol 3-phosphate + Octadecanoyl-ACP (n-C18:0ACP) => 1-octadecanoyl-sn-glycerol 3-phosphate + acyl carrier protein in the cytosol. glycerol-3-phosphate acyltransferase (C18:0) (EC 2.3.1.15), encoded by WP_002860289.1 or (CJE146_RS03100 and CJE146_RS03235).
- 1-octadecanoyl-sn-glycerol 3-phosphate + Octadecanoyl-ACP (n-C18:0ACP) => acyl carrier protein + 1,2-dioctadecanoyl-sn-glycerol 3-phosphate in the cytosol. 1-octadecanoyl-sn-glycerol 3-phosphate O-acyltransferase (n-C18:0) (EC 2.3.1.51), encoded by CJE146_RS05805 or WP_002882469.1.
- Glycerol 3-phosphate + cis-octadec-11-enoyl-[acyl-carrier protein] (n-C18:1) => 1-octadec-11-enoyl-sn-glycerol 3-phosphate + acyl carrier protein in the cytosol. glycerol-3-phosphate acyltransferase (C18:1) (EC 2.3.1.15), encoded by WP_002860289.1 or (CJE146_RS03100 and CJE146_RS03235).
- 1-octadec-11-enoyl-sn-glycerol 3-phosphate + cis-octadec-11-enoyl-[acyl-carrier protein] (n-C18:1) => acyl carrier protein + 1,2-dioctadec-11-enoyl-sn-glycerol 3-phosphate in the cytosol. 1-octadec-7-enoyl-sn-glycerol 3-phosphate O-acyltransferase (n-C18:1) (EC 2.3.1.51), encoded by CJE146_RS05805 or WP_002882469.1.
- Glycerol 3-phosphate + NAD+ <=> Dihydroxyacetone phosphate + H+ + NADH in the cytosol. Glycerol-3-Phosphate Dehydrogenase (NAD) (EC 1.1.1.94), encoded by CJE146_RS03890 or CJE146_RS03890.
- Glycerol 3-phosphate + NADP+ => Dihydroxyacetone phosphate + H+ + NADPH in the cytosol. glycerol-3-phosphate dehydrogenase (NADP) (EC 1.1.1.94), encoded by CJE146_RS03890 or CJE146_RS03890.
- Glycerol 3-phosphate + Ubiquinone-8 => Dihydroxyacetone phosphate + Ubiquinol-8 in the cytosol. glycerol-3-phosphate dehydrogenase (ubiquinone-8) (EC 1.1.99.5), encoded by WP_002892716.1.
- FAD + Glycerol 3-phosphate => Dihydroxyacetone phosphate + FADH2 in the cytosol. glycerol 3 phosphate dehydrogenase FAD irreversible, encoded by WP_002892716.1.
- cholesterol + Phosphatidylcholine => lysophosphatidylcholine + cholesterol ester in the cytosol. Phosphatidylcholine:Sterol O-Acyltransferase (EC 2.3.1.43), encoded by CJE146_RS02985 or WP_002892872.1.
- 2-Acyl-Sn-Glycero-3-Phosphocholine <=> lysophosphatidylcholine in the cytosol. Lysolecithin 2,3-acylmutase, encoded by WP_002892831.1 or CJE146_RS02915 or CJE146_RS03245.
- 1,2-Dianteisoheptadecanoyl-sn-glycerol + ATP => ADP + H+ + 1,2-dianteisoheptadecanoyl-sn-glycerol 3-phosphate (14-methyl-hexadecanoyl, anteiso-C17) in the cytosol. anteisoheptadecanoyl-Diacylglycerol kinase (EC 2.7.1.107), encoded by CJE146_RS07585 or WP_002859416.1.
- 1,2-Dianteisopentadecanoyl-sn-glycerol + ATP => ADP + H+ + 1,2-dianteisopentadecanoyl-sn-glycerol 3-phosphate (12-methyl-tetradecanoyl, anteiso-C15) in the cytosol. anteisopentadecanoyl-Diacylglycerol kinase (EC 2.7.1.107), encoded by CJE146_RS07585 or WP_002859416.1.
- 1,2-Diisoheptadecanoyl-sn-glycerol + ATP => ADP + H+ + 1,2-diisoheptadecanoyl-sn-glycerol 3-phosphate (15-methyl-hexadecanoyl, iso-C17) in the cytosol. isoheptadecanoyl-Diacylglycerol kinase (EC 2.7.1.107), encoded by CJE146_RS07585 or WP_002859416.1.
- 1,2-Diisohexadecanoyl-sn-glycerol + ATP => ADP + H+ + 1,2-diisohexadecanoyl-sn-glycerol 3-phosphate (14-methyl-pentadecanoyl, iso-C16) in the cytosol. isohexadecanoyl-Diacylglycerol kinase (EC 2.7.1.107), encoded by WP_002859416.1 or CJE146_RS07585.
- 1,2-Diisopentadecanoyl-sn-glycerol + ATP => ADP + H+ + 1,2-diisopentadecanoyl-sn-glycerol 3-phosphate (13-methyl-tetradecanoyl, iso-C15) in the cytosol. isopentadecanoyl-Diacylglycerol kinase (EC 2.7.1.107), encoded by CJE146_RS07585 or WP_002859416.1.
- 1,2-Diisotetradecanoyl-sn-glycerol + ATP => ADP + H+ + 1,2-diisotetradecanoyl-sn-glycerol 3-phosphate (12-methyl-tridecanoyl, iso-C14) in the cytosol. isotetradecanoyl-Diacylglycerol kinase (EC 2.7.1.107), encoded by CJE146_RS07585 or WP_002859416.1.
- N-methylethanolaminium phosphate(1-) + CTP + H+ <=> CDP-N-methylethanolamine + Diphosphate in the cytosol. CTP:N-methylethanolamine-phosphate cytidylyltransferase, encoded by CJE146_RS04590.
- CTP + O-phosphonatoethanaminium(1-) + H+ => CDP-ethanolamine(1-) + Diphosphate in the cytosol. Phosphoethanolamine Cytidyltransferase (EC 2.7.7.14), encoded by CJE146_RS02900.
- 1-alkyl 2-acylglycerol + CDP-ethanolamine(1-) + H+ => 1-alkyl 2-acylglycerol 3-phosphoethanolamine + CMP + H2O in the cytosol. Alkyl Acylglycerol Phosphoethanolamine Transferase, encoded by CJE146_RS08405 or WP_002881164.1.

Subsystem: Glycerophospholipid metabolism